A KEGG organism pathway
Organism: Streptococcus equi subsp. zooepidemicus CY (Prokaryotes > Bacteria > Bacilli > Streptococcus)
Derived from the reference map by orthology, which does not show that the pathway is active here.

[Reaction sequence 1]
1. D-Fructose 6-phosphate => D-Glucosamine 6-phosphate. L-Glutamine + D-Fructose 6-phosphate <=> L-Glutamate + D-Glucosamine 6-phosphate (R00768, EC 2.6.1.16). Catalysed by glutamine---fructose-6-phosphate transaminase (isomerizing): Q426_04745.
2. D-Glucosamine 6-phosphate => alpha-D-Glucosamine 1-phosphate. alpha-D-Glucosamine 1-phosphate <=> D-Glucosamine 6-phosphate (R02060, EC 5.4.2.10). Catalysed by phosphoglucosamine mutase: glmM (Q426_03055).
3. alpha-D-Glucosamine 1-phosphate => N-Acetyl-alpha-D-glucosamine 1-phosphate. Acetyl-CoA + alpha-D-Glucosamine 1-phosphate <=> CoA + N-Acetyl-alpha-D-glucosamine 1-phosphate (R05332, EC 2.3.1.157). Catalysed by bifunctional UDP-N-acetylglucosamine pyrophosphorylase / glucosamine-1-phosphate N-acetyltransferase: glmU (Q426_01450), glmU (Q426_08265).
4. N-Acetyl-alpha-D-glucosamine 1-phosphate => UDP-N-acetyl-alpha-D-glucosamine. UTP + N-Acetyl-alpha-D-glucosamine 1-phosphate <=> Diphosphate + UDP-N-acetyl-alpha-D-glucosamine (R00416, EC 2.7.7.23). Catalysed by bifunctional UDP-N-acetylglucosamine pyrophosphorylase / glucosamine-1-phosphate N-acetyltransferase: glmU.
5. UDP-N-acetyl-alpha-D-glucosamine => UDP-N-acetyl-3-(1-carboxyvinyl)-D-glucosamine. Phosphoenolpyruvate + UDP-N-acetyl-alpha-D-glucosamine <=> UDP-N-acetyl-3-(1-carboxyvinyl)-D-glucosamine + Orthophosphate (R00660, EC 2.5.1.7). Catalysed by UDP-N-acetylglucosamine 1-carboxyvinyltransferase: Q426_05165, Q426_05895.
6. UDP-N-acetyl-3-(1-carboxyvinyl)-D-glucosamine => UDP-N-acetylmuramate. UDP-N-acetylmuramate + NAD+ <=> UDP-N-acetyl-3-(1-carboxyvinyl)-D-glucosamine + NADH + H+ (R03191, EC 1.3.1.98). Catalysed by UDP-N-acetylmuramate dehydrogenase: murB (Q426_03800). Alternatively: UDP-N-acetylmuramate + NADP+ <=> UDP-N-acetyl-3-(1-carboxyvinyl)-D-glucosamine + NADPH + H+ (R03192, EC 1.3.1.98). Catalysed by UDP-N-acetylmuramate dehydrogenase: murB.

[Reaction sequence 2]
1. D-Glucose 1-phosphate => dTDP-glucose. dTTP + D-Glucose 1-phosphate <=> Diphosphate + dTDP-glucose (R02328, EC 2.7.7.24). Catalysed by glucose-1-phosphate thymidylyltransferase: Q426_02940.
2. dTDP-glucose => dTDP-4-oxo-6-deoxy-D-glucose. dTDP-glucose <=> dTDP-4-oxo-6-deoxy-D-glucose + H2O (R06513, EC 4.2.1.46). Catalysed by dTDP-glucose 4,6-dehydratase: Q426_02950.
3. dTDP-4-oxo-6-deoxy-D-glucose <=> dTDP-4-dehydro-beta-L-rhamnose (R06514, EC 5.1.3.13). Catalysed by dTDP-4-dehydrorhamnose 3,5-epimerase: Q426_02945.
4. dTDP-4-dehydro-beta-L-rhamnose => dTDP-L-rhamnose. dTDP-L-rhamnose + NADP+ <=> dTDP-4-dehydro-beta-L-rhamnose + NADPH + H+ (R02777, EC 1.1.1.133). Catalysed by dTDP-4-dehydrorhamnose reductase: Q426_04975.

[Reaction sequence 3]
1. alpha-D-Glucose => alpha-D-Glucose 6-phosphate. ATP + alpha-D-Glucose <=> ADP + alpha-D-Glucose 6-phosphate (R01786, EC 2.7.1.2). Catalysed by glucokinase: Q426_06365.
2. alpha-D-Glucose 6-phosphate => D-Glucose 1-phosphate. D-Glucose 1-phosphate <=> alpha-D-Glucose 6-phosphate (R00959, EC 5.4.2.2). Catalysed by phosphoglucomutase: Q426_04460, Q426_06255.
3. D-Glucose 1-phosphate => UDP-glucose. UTP + D-Glucose 1-phosphate <=> Diphosphate + UDP-glucose (R00289, EC 2.7.7.9). Catalysed by UTP--glucose-1-phosphate uridylyltransferase: Q426_08190, Q426_08270.

[Reaction sequence 4]
1. alpha-D-Galactose => alpha-D-Galactose 1-phosphate. ATP + alpha-D-Galactose <=> ADP + alpha-D-Galactose 1-phosphate (R01092, EC 2.7.1.6). Catalysed by galactokinase: Q426_10505.
2. alpha-D-Galactose 1-phosphate => UDP-alpha-D-galactose. UDP-glucose + alpha-D-Galactose 1-phosphate <=> D-Glucose 1-phosphate + UDP-alpha-D-galactose (R00955, EC 2.7.7.12). Catalysed by UDPglucose--hexose-1-phosphate uridylyltransferase: Q426_10500.

[Further reactions]
* D-Fructose 6-phosphate <=> D-Mannose 6-phosphate. D-Mannose 6-phosphate <=> D-Fructose 6-phosphate (R00772, EC 5.3.1.8). Catalysed by mannose-6-phosphate isomerase: Q426_07460.
* UDP-glucose => UDP-glucuronate. UDP-glucose + H2O + 2 NAD+ <=> UDP-glucuronate + 2 NADH + 2 H+ (R00286, EC 1.1.1.22). Catalysed by UDPglucose 6-dehydrogenase: Q426_08275.
* UDP-glucose <=> UDP-alpha-D-galactose (R00291, EC 5.1.3.2). Catalysed by UDP-glucose 4-epimerase: Q426_04910, Q426_10495.
* D-Glucose 1-phosphate => ADP-glucose. ATP + D-Glucose 1-phosphate <=> Diphosphate + ADP-glucose (R00948, EC 2.7.7.27). Catalysed by glucose-1-phosphate adenylyltransferase: Q426_05225, glgC (Q426_05230).
* alpha-D-Glucose 6-phosphate <=> D-Fructose 6-phosphate (R13199, EC 5.3.1.9). Catalysed by glucose-6-phosphate isomerase: pgi (Q426_08260).
* D-Fructose => D-Fructose 6-phosphate. ATP + D-Fructose <=> ADP + D-Fructose 6-phosphate (R00760, EC 2.7.1.4). Catalysed by fructokinase: Q426_07465.

Name of this pathway: Biosynthesis of nucleotide sugars - Streptococcus equi subsp. zooepidemicus CY
KEGG pathway sequ01250
Class: Pathway map

[Modules complete in this genome]
* UDP-Glc biosynthesis, Glc => UDP-Glc (M00549)
* UDP-Gal biosynthesis, Gal => UDP-Gal (M00554)
* dTDP-L-Rha biosynthesis, Glc-1P => dTDP-L-Rha (M00793)
* UDP-GlcNAc biosynthesis, prokaryotes, Fru-6P => UDP-GlcNAc (M00909)
* UDP-MurNAc biosynthesis, Fru-6P => UDP-MurNAc (M00995)
